De Novo Triacylglycerol Biosynthesis TG(20:0/i-13:0/22:0) (SMP0034109, PW035011)

Organism: Homo sapiens
Category: Metabolite Pathway / Metabolic

Summary:
A triglyceride (TG, triacylglycerol, TAG, or triacylglyceride) is an ester derived from glycerol and three fatty acids. Triglycerides are the main constituents of body fat in humans and other animals, as well as vegetable fat. They are also present in the blood to enable the bidirectional transference of adipose fat and blood glucose from the liver, and are a major component of human skin oils. (Wikipedia) De novo biosynthesis of triglycerides is also known as the phosphatidic acid pathway, and it is mainly associated with the liver and adipose tissue. All membrane-localized enzymes are coloured dark green in the image. First, dihydroxyacetone phosphate (or glycerone phosphate) from glycolysis is used by the cytosolic enzyme glycerol-3-phosphate dehydrogenase [NAD(+)] to synthesize sn-glycerol 3-phosphate. Second, the mitochondrial outer membrane enzyme glycerol-3-phosphate acyltransferase esterifies an acyl-group to the sn-1 position of sn-glycerol 3-phosphate to form 1-acyl-sn-glycerol 3-phosphate (lysophosphatidic acid or LPA). The next three steps are localized to the endoplasmic reticulum membrane. The enzyme 1-acyl-sn-glycerol-3-phosphate acyltransferase converts LPA into phosphatidic acid (1,2-diacyl-sn-glycerol 3-phosphate) by esterifying an acyl-group to the sn-2 position of the glycerol backbone. Next, magnesium-dependent phosphatidate phosphatase catalyzes the conversion of phosphatidic acid into diacylglycerol. Last, the enzyme diacylglycerol O-acyltransferase synthesizes triacylglycerol from diacylglycerol and a fatty acyl-CoA.

Proteins:
Glycerol-3-phosphate acyltransferase 1, mitochondrial (GPAM, Q9HCL2); Glycerol-3-phosphate dehydrogenase [NAD(+)], cytoplasmic (GPD1, P21695); 1-acyl-sn-glycerol-3-phosphate acyltransferase alpha (AGPAT1, Q99943); Diacylglycerol O-acyltransferase 1 (DGAT1, O75907); Phosphatidate phosphatase LPIN1 (LPIN1, Q14693)

Metabolites:
Coenzyme A; DG(20:0/i-13:0/0:0); Dihydroxyacetone phosphate; Docosanoyl-CoA; Eicosanoyl-CoA; Glycerol 3-phosphate; Hydrogen Ion; Isotridecanoyl-CoA; LPA(20:0/0:0); NAD; NADH; PA(20:0/i-13:0); Phosphate; TG(20:0/i-13:0/22:0); Water

Steps:
1. NADH + Dihydroxyacetone phosphate + Hydrogen Ion => NAD + Glycerol 3-phosphate; enzyme: Glycerol-3-phosphate dehydrogenase [NAD(+)], cytoplasmic (GPD1)
2. Eicosanoyl-CoA + Glycerol 3-phosphate => Coenzyme A + LPA(20:0/0:0); enzyme: Glycerol-3-phosphate acyltransferase 1, mitochondrial (GPAM)
3. LPA(20:0/0:0) + Isotridecanoyl-CoA => Coenzyme A + PA(20:0/i-13:0); enzyme: 1-acyl-sn-glycerol-3-phosphate acyltransferase alpha (AGPAT1)
4. Water + PA(20:0/i-13:0) => DG(20:0/i-13:0/0:0) + Phosphate; enzyme: Phosphatidate phosphatase LPIN1 (LPIN1)
5. DG(20:0/i-13:0/0:0) + Docosanoyl-CoA => Coenzyme A + TG(20:0/i-13:0/22:0); enzyme: Diacylglycerol O-acyltransferase 1 (DGAT1)

Linked pathways:
Glycolysis via Dihydroxyacetone phosphate

References:
PMID 18238778, PMID 21873652, PMID 16214399, PMID 8944226, PMID 24549054, PMID 7772607, PMID 14702039, PMID 17974005